pyrimidine deoxyribonucleotides de novo biosynthesis II in an organism or community that the file does not name
Subsystem of TRUNC_070 (petemeng/metagenomics-best-practices), a genome-scale metabolic model of an organism or community that the file does not name. It holds 36 reactions and 9 genes.

1. NAD+ phosphohydrolase (rxn00076_c0), EC 3.6.1.23, 3.6.1.9
   H2O + NAD -> 2 H+ + AMP + Nicotinamide ribonucleotide  (cytosol)
   Genes: TRUNC_070__k141_31077_42 or TRUNC_070__k141_50134_60

2. ATP:2'-deoxy-5-hydroxymethylcytidine-5'-diphosphate phosphotransferase (rxn00107_c0), EC 2.7.4.6
   ATP + 2'-Deoxy-5-hydroxymethylcytidine-5'-diphosphate <-> ADP + 2'-Deoxy-5-hydroxymethylcytidine-5'-triphosphate  (cytosol)
   Genes: TRUNC_070__k141_26498_10 or TRUNC_070__k141_52732_4

3. ATP:5-hydroxymethyldeoxycytidylate phosphotransferase (rxn00108_c0), EC 2.7.4.12, 2.7.4.13, 2.7.4.9
   ADP + 2'-Deoxy-5-hydroxymethylcytidine-5'-diphosphate <-> H+ + ATP + 5-Hydroxymethyldeoxycytidylate  (cytosol)
   Genes: TRUNC_070__k141_38696_10

4. ATP:UDP phosphotransferase (rxn00117_c0), EC 2.7.4.6
   ATP + UDP <-> ADP + UTP  (cytosol)
   Genes: TRUNC_070__k141_26498_10 or TRUNC_070__k141_52732_4

5. Uridine triphosphate pyrophosphohydrolase (rxn00463_c0), EC 3.6.1.23, 3.6.1.9
   H2O + UTP -> 2 H+ + PPi + UMP  (cytosol)
   Genes: TRUNC_070__k141_31077_42 or TRUNC_070__k141_50134_60

6. FAD nucleotidohydrolase (rxn00121_c0), EC 3.6.1.23, 3.6.1.9
   H2O + FAD -> 2 H+ + AMP + FMN  (cytosol)
   Genes: TRUNC_070__k141_31077_42 or TRUNC_070__k141_50134_60

7. TMDSf (rxn11007_c0), EC 2.1.1.45
   5-10-Methylenetetrahydrofolate + dUMP + FMNH2 <-> H+ + FMN + Tetrahydrofolate + dTMP  (cytosol)
   Genes: TRUNC_070__k141_21507_142

8. ATP:dTMP phosphotransferase (rxn01513_c0), EC 2.7.4.12, 2.7.4.13, 2.7.4.9
   H+ + ATP + dTMP <-> ADP + dTDP  (cytosol)
   Genes: TRUNC_070__k141_38696_10

9. ATP:dTDP phosphotransferase (rxn01512_c0), EC 2.7.4.6
   ATP + dTDP <-> ADP + TTP  (cytosol)
   Genes: TRUNC_070__k141_26498_10 or TRUNC_070__k141_52732_4

10. UDP-glucose glucophosphohydrolase (rxn00212_c0), EC 3.6.1.23, 3.6.1.9
   H2O + UDP-glucose -> 2 H+ + UMP + Glucose-1-phosphate  (cytosol)
   Genes: TRUNC_070__k141_31077_42 or TRUNC_070__k141_50134_60

11. ATP:GDP phosphotransferase (rxn00237_c0), EC 2.7.4.6
   ATP + GDP <-> ADP + GTP  (cytosol)
   Genes: TRUNC_070__k141_26498_10 or TRUNC_070__k141_52732_4

12. ATP:nucleoside-diphosphate phosphotransferase (rxn00238_c0), EC 2.7.4.6
   ATP + NDP <-> ADP + NTP  (cytosol)
   Genes: TRUNC_070__k141_26498_10 or TRUNC_070__k141_52732_4

13. GTP diphosphohydrolase (diphosphate-forming) (rxn00301_c0), EC 3.6.1.23, 3.6.1.9
   H2O + GTP -> 2 H+ + PPi + GMP  (cytosol)
   Genes: TRUNC_070__k141_31077_42 or TRUNC_070__k141_50134_60

14. 3'-phosphoadenylyl-sulfate sulfohydrolase (rxn00359_c0), EC 3.6.1.23, 3.6.1.9
   H2O + 3-phosphoadenylylsulfate -> 2 H+ + Adenosine 3-5-bisphosphate + Sulfate  (cytosol)
   Genes: TRUNC_070__k141_31077_42 or TRUNC_070__k141_50134_60

15. ATP:CDP phosphotransferase (rxn00409_c0), EC 2.7.4.6
   ATP + CDP <-> ADP + CTP  (cytosol)
   Genes: TRUNC_070__k141_26498_10 or TRUNC_070__k141_52732_4

16. CTP aminohydrolase (rxn00407_c0), EC 3.5.4.13
   H+ + H2O + CTP -> NH3 + UTP  (cytosol)
   Genes: TRUNC_070__k141_21507_87

17. ATP:IDP phosphotransferase (rxn00515_c0), EC 2.7.4.6
   ATP + IDP <-> ADP + ITP  (cytosol)
   Genes: TRUNC_070__k141_26498_10 or TRUNC_070__k141_52732_4

18. Inosine 5'-triphosphate pyrophosphohydrolase (rxn00514_c0), EC 3.6.1.23, 3.6.1.9
   H2O + ITP -> 2 H+ + PPi + IMP  (cytosol)
   Genes: TRUNC_070__k141_31077_42 or TRUNC_070__k141_50134_60

19. ATP:dADP phosphotransferase (rxn00839_c0), EC 2.7.4.6
   ATP + dADP <-> ADP + dATP  (cytosol)
   Genes: TRUNC_070__k141_26498_10 or TRUNC_070__k141_52732_4

20. ATP:dCDP phosphotransferase (rxn01673_c0), EC 2.7.4.6
   ATP + dCDP <-> ADP + dCTP  (cytosol)
   Genes: TRUNC_070__k141_26498_10 or TRUNC_070__k141_52732_4

21. dCTP aminohydrolase (rxn01672_c0), EC 3.5.4.13
   H+ + H2O + dCTP -> NH3 + dUTP  (cytosol)
   Genes: TRUNC_070__k141_21507_87

22. dUTP nucleotidohydrolase (rxn01519_c0), EC 3.6.1.23, 3.6.1.9
   H2O + dUTP -> 2 H+ + PPi + dUMP  (cytosol)
   Genes: TRUNC_070__k141_31077_42 or TRUNC_070__k141_50134_60

23. ATP:dUMP phosphotransferase (rxn01517_c0), EC 2.7.4.12, 2.7.4.13, 2.7.4.9
   H+ + ATP + dUMP <-> ADP + dUDP  (cytosol)
   Genes: TRUNC_070__k141_38696_10

24. ATP:dUDP phosphotransferase (rxn01678_c0), EC 2.7.4.6
   ATP + dUDP <-> ADP + dUTP  (cytosol)
   Genes: TRUNC_070__k141_26498_10 or TRUNC_070__k141_52732_4

25. 5,10-Methylenetetrahydrofolate:dUMP C-methyltransferase (rxn01520_c0), EC 2.1.1.45
   5-10-Methylenetetrahydrofolate + dUMP -> Dihydrofolate + dTMP  (cytosol)
   Genes: TRUNC_070__k141_21507_142

26. XTP pyrophosphohydrolase (rxn01962_c0), EC 3.6.1.23, 3.6.1.9
   H2O + XTP -> 2 H+ + PPi + XMP  (cytosol)
   Genes: TRUNC_070__k141_31077_42 or TRUNC_070__k141_50134_60

27. Deamino-NAD+ nucleotidohydrolase (rxn02154_c0), EC 3.6.1.23, 3.6.1.9
   H2O + Deamido-NAD -> 2 H+ + AMP + Nicotinate ribonucleotide  (cytosol)
   Genes: TRUNC_070__k141_31077_42 or TRUNC_070__k141_50134_60

28. Dephospho-CoA nucleotidohydrolase (rxn02176_c0), EC 3.6.1.23, 3.6.1.9
   H2O + Dephospho-CoA -> 2 H+ + AMP + Phosphopantetheine  (cytosol)
   Genes: TRUNC_070__k141_31077_42 or TRUNC_070__k141_50134_60

29. ATP:dIDP phosphotransferase (rxn02517_c0), EC 2.7.4.6
   ATP + dIDP <-> ADP + dITP  (cytosol)
   Genes: TRUNC_070__k141_26498_10 or TRUNC_070__k141_52732_4

30. 2'-Deoxyinosine-5'-triphosphate pyrophosphohydrolase (rxn02518_c0), EC 3.6.1.23, 3.6.1.9
   H2O + dITP -> 2 H+ + PPi + dIMP  (cytosol)
   Genes: TRUNC_070__k141_31077_42 or TRUNC_070__k141_50134_60

31. Dinucleotide nucleotidohydrolase (rxn05763_c0), EC 3.6.1.23, 3.6.1.9
   H2O + Dinucleotide -> 2 Mononucleotide  (cytosol)
   Genes: TRUNC_070__k141_31077_42 or TRUNC_070__k141_50134_60

32. ATP:deoxynucleoside-phosphate phosphotransferase (rxn06630_c0), EC 2.7.4.25, 2.7.4.14, 2.7.4.13
   ATP + Deoxynucleoside phosphate <-> ADP + Deoxynucleoside diphosphate  (cytosol)
   Genes: TRUNC_070__k141_38696_10 or TRUNC_070__k141_51470_21

33. inosine triphosphate pyrophosphatase (rxn11771_c0), EC 3.6.1.23, 3.6.1.9
   H2O + 6-Thioinosine-5'-triphosphate -> H+ + PPi + 6-Thioinosine 5'-monophosphate  (cytosol)
   Genes: TRUNC_070__k141_31077_42 or TRUNC_070__k141_50134_60

34. 2'-Deoxyguanosine 5'-triphosphate diphosphohydrolase (rxn01351_c0), EC 3.6.1.23, 3.6.1.9
   H2O + dGTP -> 2 H+ + PPi + dGMP  (cytosol)
   Genes: TRUNC_070__k141_31077_42 or TRUNC_070__k141_50134_60

35. ATP:(d)GMP phosphotransferase (rxn01509_c0), EC 2.7.4.12, 2.7.4.13, 2.7.4.9
   H+ + ATP + dGMP <-> ADP + dGDP  (cytosol)
   Genes: TRUNC_070__k141_38696_10 or TRUNC_070__k141_56029_19

36. ATP:dGDP phosphotransferase (rxn01353_c0), EC 2.7.4.6
   ATP + dGDP <-> ADP + dGTP  (cytosol)
   Genes: TRUNC_070__k141_26498_10 or TRUNC_070__k141_52732_4

Genes: TRUNC_070__k141_31077_42, TRUNC_070__k141_50134_60, TRUNC_070__k141_26498_10, TRUNC_070__k141_52732_4, TRUNC_070__k141_38696_10, TRUNC_070__k141_21507_87, TRUNC_070__k141_56029_19, TRUNC_070__k141_21507_142, TRUNC_070__k141_51470_21